iNJ661m_SBML_xml (wbryant/incognito): Peptidoglycan Metabolism
Organism: Mycobacterium tuberculosis H37Rv
31 reactions and 15 genes.

1. UDP N acetylglucosamineundecaprenylphosphate N acetylglucosamine 1 phosphate transferase (ACGAMT)
   UDP-N-acetyl-D-glucosamine + Undecaprenyl-phosphate => UMP + Undecaprenyl-diphospho-N-acetyl-glucosamine  (cytoplasm)
   Genes: rfe

2. myo Inositol 1 phosphate synthase (MI1PS), EC 5.5.1.4
   D-Glucose-6-phosphate => 1D-myo-Inositol-1-phosphate  (cytoplasm)
   Genes: ino1

3. myo inositol 3 phosphatase (MI3PP), EC 3.1.3.25
   H2O + 1D-myo-Inositol-3-phosphate => myo-Inositol + Phosphate  (cytoplasm)
   Genes: impA

4. myo inositol 4 phosphatase (MI4PP), EC 3.1.3.25
   H2O + 1D-myo-Inositol-4-phosphate => myo-Inositol + Phosphate  (cytoplasm)
   Genes: impA

5. UDP N acetylmuramoyl L alanine synthetase (UAMAS), EC 6.3.2.8
   L-Alanine + ATP + UDP-N-acetylmuramate => ADP + H + Phosphate + UDP-N-acetylmuramoyl-L-alanine  (cytoplasm)
   Genes: murC

6. UDP N acetylmuramoyl L alanyl D glutamate synthetase (UAMAGS), EC 6.3.2.9
   ATP + D-Glutamate + UDP-N-acetylmuramoyl-L-alanine => ADP + H + Phosphate + UDP-N-acetylmuramoyl-L-alanyl-D-glutamate  (cytoplasm)
   Genes: murD

7. UDP N acetylmuramoyl L alanyl D glutamyl meso 2 6 diaminopimelate synthetase (UAAGDS), EC 6.3.2.13
   meso-2-6-Diaminoheptanedioate + ATP + UDP-N-acetylmuramoyl-L-alanyl-D-glutamate => ADP + H + Phosphate + UDP-N-acetylmuramoyl-L-alanyl-D-gamma-glutamyl-meso-2-6-diaminopimelate  (cytoplasm)
   Genes: murE

8. UDP N acetylmuramoyl L alanyl D glutamyl meso 2 6 diaminopimeloyl D alanyl D alanine synthetase (UGMDDS), EC 6.3.2.10
   D-Alanyl-D-alanine + ATP + UDP-N-acetylmuramoyl-L-alanyl-D-gamma-glutamyl-meso-2-6-diaminopimelate => ADP + H + Phosphate + UDP-N-acetylmuramoyl-L-alanyl-D-glutamyl-meso-2-6-diaminopimeloyl-D-alanyl-D-alanine  (cytoplasm)
   Genes: murF

9. phospho N acetylmuramoyl pentapeptide transferase meso 2 6 diaminopimelate (PAPPT3), EC 2.7.8.13
   Undecaprenyl-phosphate + UDP-N-acetylmuramoyl-L-alanyl-D-glutamyl-meso-2-6-diaminopimeloyl-D-alanyl-D-alanine => Undecaprenyl-diphospho-N-acetylmuramoyl-L-alanyl-D-glutamyl-meso-2-6-diaminopimeloyl-D-alanyl-D-alanine + UMP  (cytoplasm)
   Genes: murX

10. UDP N acetylglucosamine N acetylmuramyl pentapeptide pyrophosphoryl undecaprenol N acetylglucosamine transferase (UAGPT3), EC 2.4.1.227
   UDP-N-acetyl-D-glucosamine + Undecaprenyl-diphospho-N-acetylmuramoyl-L-alanyl-D-glutamyl-meso-2-6-diaminopimeloyl-D-alanyl-D-alanine => H + Undecaprenyl-diphospho-N-acetylmuramoyl-N-acetylglucosamine-L-ala-D-glu-meso-2-6-diaminopimeloyl-D-ala-D-ala + UDP  (cytoplasm)
   Genes: murG

11. glutamine synthetase uaagmda (GLNSP3), EC 6.3.1.2
   ATP + Ammonium + Undecaprenyl-diphospho-N-acetylmuramoyl-N-acetylglucosamine-L-ala-D-glu-meso-2-6-diaminopimeloyl-D-ala-D-ala => ADP + H + Phosphate + Undecaprenyl-diphospho-N-acetylmuramoyl-N-acetylglucosamine-L-alanyl-D-glutaminyl-meso-2-6-diaminopimeloyl-D-alanyl-D-alanine  (cytoplasm)
   Genes: glnA3 and glnA1 and glnA2 and glnA4

12. Peptidoglycan subunit synthesis (PPTGS)
   Undecaprenyl-diphospho-N-acetylmuramoyl-N-acetylglucosamine-L-ala-D-glu-meso-2-6-diaminopimeloyl-D-ala-D-ala => H + Peptidoglycan-subunit-of-Escherichia-coli + Undecaprenyl-diphosphate  (cytoplasm)
   Genes: pbpB

13. UDP N acetylmuramoyl L alanyl D glutamate lysine synthetase alpha glutamate (UAAGLS1), EC 6.3.2.7
   ATP + L-Lysine + UDP-N-acetylmuramoyl-L-alanyl-D-glutamate => ADP + H + Phosphate + UDP-N-acetylmuramoyl-L-alanyl-D-glutamyl-L-lysine  (cytoplasm)

14. UDP N acetylmuramoyl L alanyl D glutamyl L lysyl D alanyl D alanine synthetase alpha glutamate (UGLDDS1), EC 6.3.2.10
   D-Alanyl-D-alanine + ATP + UDP-N-acetylmuramoyl-L-alanyl-D-glutamyl-L-lysine => ADP + Phosphate + UDP-N-acetylmuramoyl-L-alanyl-D-glutamyl-L-lysyl-D-alanyl-D-alanine  (cytoplasm)
   Genes: murF

15. phospho N acetylmuramoyl pentapeptide transferase alpha glutamate (PAPPT1), EC 2.7.8.13
   UDP-N-acetylmuramoyl-L-alanyl-D-glutamyl-L-lysyl-D-alanyl-D-alanine + Undecaprenyl-phosphate => Undecaprenyl-diphospho-N-acetylmuramoyl-L-alanyl-D-glutamyl-L-lysyl-D-alanyl-D-alanine + UMP  (cytoplasm)
   Genes: murX

16. UDP N acetylglucosamine N acetylmuramyl pentapeptide pyrophosphoryl undecaprenol N acetylglucosamine transferase (UAGPT1), EC 2.4.1.227
   Undecaprenyl-diphospho-N-acetylmuramoyl-L-alanyl-D-glutamyl-L-lysyl-D-alanyl-D-alanine + UDP-N-acetyl-D-glucosamine => H + Undecaprenyl-diphospho-N-acetylmuramoyl-N-acetylglucosamine-L-alanyl-D-glutamyl-L-lysyl-D-alanyl-D-alanine + UDP  (cytoplasm)
   Genes: murG

17. glutamine synthetase uaaAgld (GLNSP1), EC 6.3.1.2
   ATP + Ammonium + Undecaprenyl-diphospho-N-acetylmuramoyl-N-acetylglucosamine-L-alanyl-D-glutamyl-L-lysyl-D-alanyl-D-alanine => ADP + H + Phosphate + Undecaprenyl-diphospho-N-acetylmuramoyl-N-acetylglucosamine-L-alanyl-D-glutaminyl-L-lysyl-D-alanyl-D-alanine  (cytoplasm)
   Genes: glnA3 and glnA1 and glnA2 and glnA4

18. Peptidoglycan subunit synthesis (PPTGS_TB1)
   Undecaprenyl-diphospho-N-acetylmuramoyl-N-acetylglucosamine-L-alanyl-D-glutamyl-L-lysyl-D-alanyl-D-alanine => H + peptidoglycan-subunit-for-Mycobacterium-tuberculosis + Undecaprenyl-diphosphate  (cytoplasm)
   Genes: pbpB

19. UDP N acetylmuramoyl L alanyl D glutamyl L lysine synthetase gamma glutamate (UAAGLS2), EC 6.3.2.7
   ATP + L-Lysine + UDP-N-acetylmuramoyl-L-alanyl-D-glutamate => ADP + H + Phosphate + UDP-N-acetylmuramoyl-L-alanyl-gamma-D-glutamyl-L-lysine  (cytoplasm)

20. UDP N acetylmuramoyl L alanyl D glutamyl L lysyl D alanyl D alanine synthetase gamma glutamate (UGLDDS2), EC 6.3.2.10
   D-Alanyl-D-alanine + ATP + UDP-N-acetylmuramoyl-L-alanyl-gamma-D-glutamyl-L-lysine => ADP + Phosphate + UDP-N-acetylmuramoyl-L-alanyl-gamma-D-glutamyl-L-lysyl-D-alanyl-D-alanine  (cytoplasm)
   Genes: murF

21. phospho N acetylmuramoyl pentapeptide transferase gamma glutamate (PAPPT2), EC 2.7.8.13
   UDP-N-acetylmuramoyl-L-alanyl-gamma-D-glutamyl-L-lysyl-D-alanyl-D-alanine + Undecaprenyl-phosphate => Undecaprenyl-diphospho-N-acetylmuramoyl-L-alanyl-gamma-D-glutamyl-L-lysyl-D-alanyl-D-alanine + UMP  (cytoplasm)
   Genes: murX

22. UDP N acetylglucosamine N acetylmuramyl pentapeptide pyrophosphoryl undecaprenol N acetylglucosamine transferase (UAGPT2), EC 2.4.1.227
   Undecaprenyl-diphospho-N-acetylmuramoyl-L-alanyl-gamma-D-glutamyl-L-lysyl-D-alanyl-D-alanine + UDP-N-acetyl-D-glucosamine => H + Undecaprenyl-diphospho-N-acetylmuramoyl-N-acetylglucosamine-L-alanyl-gamma-D-glutamyl-L-lysyl-D-alanyl-D-alanine + UDP  (cytoplasm)
   Genes: murG

23. glutamine synthetase uaaGgla (GLNSP2), EC 6.3.1.2, 6.3.5.-
   ATP + Ammonium + Undecaprenyl-diphospho-N-acetylmuramoyl-N-acetylglucosamine-L-alanyl-gamma-D-glutamyl-L-lysyl-D-alanyl-D-alanine => ADP + H + Phosphate + Undecaprenyl-diphospho-N-acetylmuramoyl-N-acetylglucosamine-L-alanyl-D-isoglutaminyl-L-lysyl-D-alanyl-D-alanine  (cytoplasm)
   Genes: glnA3 and glnA1 and glnA2 and glnA4

24. Peptidoglycan subunit synthesis (PPTGS_TB2)
   Undecaprenyl-diphospho-N-acetylmuramoyl-N-acetylglucosamine-L-alanyl-gamma-D-glutamyl-L-lysyl-D-alanyl-D-alanine => H + peptidoglycan-subunit-for-Mycobacterium-tuberculosis + Undecaprenyl-diphosphate  (cytoplasm)
   Genes: pbpB

25. UDPgalactopyranose mutase (UDPGALM), EC 5.4.99.9
   UDPgalactose => UDP-D-galacto-1-4-furanose  (cytoplasm)
   Genes: glf

26. UDP N glycolylmuramoyl L alanine synthetase (UGMAS)
   L-Alanine + ATP + UDP-N-glycolylmuramate => ADP + H + Phosphate + UDP-N-glycolylmuramoyl-L-alanine  (cytoplasm)
   Genes: murC

27. UDP N glycolylmuramoyl L alanyl D glutamate synthetase (UGMAGS)
   ATP + D-Glutamate + UDP-N-glycolylmuramoyl-L-alanine => ADP + H + Phosphate + UDP-N-glycolylmuramoyl-L-alanyl-D-glutamate  (cytoplasm)
   Genes: murD

28. UDP N glycolylmuramoyl L alanyl D glutamyl meso 2 6 diaminopimelate synthetase (UGAGDS)
   meso-2-6-Diaminoheptanedioate + ATP + UDP-N-glycolylmuramoyl-L-alanyl-D-glutamate => ADP + H + Phosphate + UDP-N-glycolylmuramoyl-L-alanyl-D-gamma-glutamyl-meso-2-6-diaminopimelate  (cytoplasm)
   Genes: murE

29. UDP N glycolylmuramoyl L alanyl D glutamyl meso 2 6 diaminopimeloyl D alanyl D alanine synthetase (UGMDDS2)
   D-Alanyl-D-alanine + ATP + UDP-N-glycolylmuramoyl-L-alanyl-D-gamma-glutamyl-meso-2-6-diaminopimelate => ADP + H + Phosphate + UDP-N-glycolylmuramoyl-L-alanyl-D-glutamyl-meso-2-6-diaminopimeloyl-D-alanyl-D-alanine  (cytoplasm)
   Genes: murF

30. phospho N glycolylmuramoyl pentapeptide transferase meso 2 6 diaminopimelate (PGPPT3)
   Undecaprenyl-phosphate + UDP-N-glycolylmuramoyl-L-alanyl-D-glutamyl-meso-2-6-diaminopimeloyl-D-alanyl-D-alanine => Undecaprenyl-diphospho-N-glycolylmuramoyl-L-alanyl-D-glutamyl-meso-2-6-diaminopimeloyl-D-alanyl-D-alanine + UMP  (cytoplasm)
   Genes: murX

31. UDP N glycolylglucosamine N acetylmuramyl pentapeptide pyrophosphoryl undecaprenol N acetylglucosamine transferase (UGGPT3)
   UDP-N-acetyl-D-glucosamine + Undecaprenyl-diphospho-N-glycolylmuramoyl-L-alanyl-D-glutamyl-meso-2-6-diaminopimeloyl-D-alanyl-D-alanine => H + UDP + Undecaprenyl-diphospho-N-glycolylmuramoyl-N-acetylglucosamine-L-ala-D-glu-meso-2-6-diaminopimeloyl-D-ala-D-ala  (cytoplasm)
   Genes: murG

Genes: rfe, glnA3, glnA1, glnA2, glnA4, ino1, impA, murX, pbpB, murE, murG, murD, murC, glf, murF